# Pyruvate metabolism - Marinomonas sp. THO17
KEGG pathway math00620
Organism: Marinomonas sp. THO17 (Prokaryotes > Bacteria > other Gammaproteobacteria > Marinomonas)
The steps and any description are KEGG's general ones. This genome's genes are matched to them by orthology.
Only part of this genome's gene assignments is listed here.
Class: Metabolism > Carbohydrate metabolism

## Pyruvate oxidation, pyruvate => acetyl-CoA (module M00307, complete in this genome)
Step 1: Pyruvate + Thiamin diphosphate => 2-(alpha-Hydroxyethyl)thiamine diphosphate. Pyruvate + Thiamin diphosphate <=> 2-(alpha-Hydroxyethyl)thiamine diphosphate + CO2 (R00014, EC 1.2.4.1). Catalysed by pyruvate dehydrogenase E1 component: aceE (THO17_02620).
Step 2: 2-(alpha-Hydroxyethyl)thiamine diphosphate + Enzyme N6-(lipoyl)lysine <=> [Dihydrolipoyllysine-residue acetyltransferase] S-acetyldihydrolipoyllysine + Thiamin diphosphate (R03270, EC 1.2.4.1). Catalysed by pyruvate dehydrogenase E1 component: aceE.
Step 3: [Dihydrolipoyllysine-residue acetyltransferase] S-acetyldihydrolipoyllysine <=> Acetyl-CoA + Enzyme N6-(dihydrolipoyl)lysine. Acetyl-CoA + Enzyme N6-(dihydrolipoyl)lysine <=> CoA + [Dihydrolipoyllysine-residue acetyltransferase] S-acetyldihydrolipoyllysine (R02569, EC 2.3.1.12). Catalysed by pyruvate dehydrogenase E2 component (dihydrolipoyllysine-residue acetyltransferase): aceF (THO17_02630).
  Alternative to steps 1-3: Pyruvate => Acetyl-CoA. Pyruvate + CoA + NAD+ <=> Acetyl-CoA + CO2 + NADH + H+ (R00209, EC 1.2.1.104). Catalysed by pyruvate dehydrogenase E1 component: aceE; dihydrolipoyl dehydrogenase: lpdA_1 (THO17_09650), lpdA_2 (THO17_22530); pyruvate dehydrogenase E2 component (dihydrolipoyllysine-residue acetyltransferase): aceF.
Step 4: Enzyme N6-(dihydrolipoyl)lysine <=> Enzyme N6-(lipoyl)lysine. Enzyme N6-(dihydrolipoyl)lysine + NAD+ <=> Enzyme N6-(lipoyl)lysine + NADH + H+ (R07618, EC 1.8.1.4). Catalysed by dihydrolipoyl dehydrogenase: lpdA_1, lpdA_2.

## Phosphate acetyltransferase-acetate kinase pathway, acetyl-CoA => acetate (module M00579, complete in this genome)
Step 1: Acetyl-CoA <=> Acetyl phosphate. Acetyl-CoA + Orthophosphate <=> CoA + Acetyl phosphate (R00230, EC 2.3.1.8). Catalysed by phosphate acetyltransferase: pta (THO17_02590).
Step 2: Acetyl phosphate <=> Acetate. ATP + Acetate <=> ADP + Acetyl phosphate (R00315, EC 2.7.2.1). Catalysed by acetate kinase: ackA (THO17_02600).

## Further reactions
  Phosphoenolpyruvate => Oxaloacetate. Orthophosphate + Oxaloacetate <=> H2O + Phosphoenolpyruvate + CO2 (R00345, EC 4.1.1.31). Catalysed by phosphoenolpyruvate carboxylase: ppc (THO17_31760).
  Pyruvate <=> Phosphoenolpyruvate. ATP + Pyruvate + H2O <=> AMP + Phosphoenolpyruvate + Orthophosphate (R00199, EC 2.7.9.2). Catalysed by pyruvate, water dikinase: ppsA (THO17_33690).
  Phosphoenolpyruvate => Pyruvate. ATP + Pyruvate <=> ADP + Phosphoenolpyruvate (R00200, EC 2.7.1.40). Catalysed by pyruvate kinase: pyk (THO17_30570).
  Acetate <=> Acetyl adenylate. ATP + Acetate <=> Diphosphate + Acetyl adenylate (R00316, EC 6.2.1.1). Catalysed by acetyl-CoA synthetase: acs (THO17_12130).
  Acetyl adenylate <=> Acetyl-CoA. Acetyl adenylate + CoA <=> AMP + Acetyl-CoA (R00236, EC 6.2.1.1). Catalysed by acetyl-CoA synthetase: acs.
  Acetyl-CoA => (S)-Malate. (S)-Malate + CoA <=> Acetyl-CoA + H2O + Glyoxylate (R00472, EC 2.3.3.9). Catalysed by malate synthase: THO17_31470.
  Acetyl-CoA => Malonyl-CoA. ATP + Acetyl-CoA + HCO3- <=> ADP + Orthophosphate + Malonyl-CoA (R00742, EC 6.4.1.2). Catalysed by acetyl-CoA carboxylase, biotin carboxylase subunit: accC (THO17_11900); acetyl-CoA carboxylase carboxyl transferase subunit alpha: accA (THO17_32100); acetyl-CoA carboxylase carboxyl transferase subunit beta: accD (THO17_05500); acetyl-CoA carboxylase biotin carboxyl carrier protein: accB (THO17_11890).
  Acetyl-CoA => alpha-Isopropylmalate. alpha-Isopropylmalate + CoA <=> Acetyl-CoA + 3-Methyl-2-oxobutanoic acid + H2O (R01213, EC 2.3.3.13). Catalysed by 2-isopropylmalate synthase: leuA (THO17_05730).
  Pyruvate <=> (R)-Lactate. (R)-Lactate + Quinone <=> Pyruvate + Hydroquinone (R11591, EC 1.1.5.12). Catalysed by D-lactate dehydrogenase (quinone): dld (THO17_09430).
  (R)-Lactate <=> Pyruvate. (R)-Lactate + NAD+ <=> Pyruvate + NADH + H+ (R00704, EC 1.1.1.28). Catalysed by D-lactate dehydrogenase (quinone): dld.
  Phosphoenolpyruvate => Pyruvate. Nucleoside triphosphate + Pyruvate <=> NDP + Phosphoenolpyruvate (R02320, EC 2.7.1.40). Catalysed by pyruvate kinase: pyk.
  Oxaloacetate => Pyruvate. Oxaloacetate + 2 Sodium cation <=> Pyruvate + CO2 + 2 Sodium cation (R12212, EC 7.2.4.2). Catalysed by oxaloacetate decarboxylase (Na+ extruding) subunit alpha: oadA (THO17_16200).
  (S)-Malate <=> Fumarate. (S)-Malate <=> Fumarate + H2O (R01082, EC 4.2.1.2). Catalysed by fumarate hydratase, class II: fumC (THO17_28650).
  (S)-Lactate => Pyruvate. (S)-Lactate + 2 Ferricytochrome c <=> Pyruvate + 2 Ferrocytochrome c + 2 H+ (R00196, EC 1.1.2.3). Catalysed by L-lactate dehydrogenase (cytochrome): lldA (THO17_33050).
  Ethanol <=> Acetaldehyde. Ethanol + NAD+ <=> Acetaldehyde + NADH + H+ (R00754, EC 1.1.1.1). Catalysed by alcohol dehydrogenase: THO17_21270; alcohol dehydrogenase, propanol-preferring: adhP (THO17_04620).
  (R)-S-Lactoylglutathione => (R)-Lactate. (R)-S-Lactoylglutathione + H2O <=> Glutathione + (R)-Lactate (R01736, EC 3.1.2.6). Catalysed by hydroxyacylglutathione hydrolase: gloB (THO17_00390).

## Other genes on the map
  ghrB (THO17_28410): glyoxylate/hydroxypyruvate/2-ketogluconate reductase [K00090; EC 1.1.1.79, 1.1.1.81, 1.1.1.215]

## Modules complete in this genome
  Phosphate acetyltransferase-acetate kinase pathway, acetyl-CoA => acetate (M00579)
  Pyruvate oxidation, pyruvate => acetyl-CoA (M00307)
